A KEGG organism pathway
Organism: Rhizobium etli CFN 42 (Prokaryotes > Bacteria > Alphaproteobacteria > Rhizobium)
Projected from a reference pathway through KEGG orthologs, so not all of it need apply to this organism.

Interactions and regulation (reference wiring, genes placed by orthology):
  Key: -> activation, -| inhibition, => induced expression, =| repressed expression, --- binding, -+- dissociation, ..> indirect effect, -/- lost interaction, ... state change.
  Sulfate/Thiosulfate is linked to the complex of RHE_PE00256 [cysA] + RHE_PE00257 [cysW] + RHE_PE00258 [cysU] (relation type not given)
  Orthophosphate is linked to the complex of pstB + pstA + pstC + pstS (relation type not given)
  Nitrate/Nitrite/Cyanate is linked to the complex of nrtCf + nrtB + nrtA (relation type not given)
  Orthophosphoric monoester is linked to the complex of RHE_CH00160 [phnC] + RHE_CH00157 [phnE]/RHE_CH00158 [phnE] + RHE_CH00159 [phnD] (relation type not given)
  Lipopolysaccharide is linked to the complex of wzt + wzm (relation type not given)
  Taurine is linked to the complex of tauB + tauC + tauA (relation type not given)
  Alkanesulfonate is linked to the complex of RHE_PF00308 [ssuB] + RHE_PF00309 [ssuC] + RHE_PF00307 [ssuA] (relation type not given)
  Octopine/Nopaline is linked to the complex of occPe/occPch + occQch/occQe/RHE_PD00180 [occQ] + occMe/occMch/RHE_PD00179 [occM] + occT/RHE_PD00178 [occT]/RHE_PE00077 [occT] (relation type not given)
  Lipo-oligosaccharide is linked to the complex of RHE_PD00278 [nodI] + RHE_PD00277 [nodJ] (relation type not given)
  Fe3+ is linked to the complex of afuC2/afuC1/sfuC + afuB1/sfuB/afuB2 + afuA2 group (afuA2, sfuA, afuA1, afuA3, RHE_CH03585 [afuA]) (relation type not given)
  Molybdate is linked to the complex of modC + modB + modA/RHE_CH00972 [modA] (relation type not given)
  L-Cystine is linked to the complex of RHE_CH04004 [tcyC] + RHE_CH04005 [tcyB] + RHE_CH04006 [tcyA] (relation type not given)
  L-Amino acid is linked to the complex of aapP + aapM + aapQ + aapJ (relation type not given)
  L-Cystine is linked to the complex of RHE_PE00227 [tcyN] + RHE_PE00230 [tcyM] + RHE_PE00229 [tcyL] + RHE_PE00228 [tcyK] (relation type not given)
  Lipoprotein is linked to the complex of RHE_CH01625 [lolD] + RHE_CH01624 [lolC_E_F] (relation type not given)
  Putrescine is linked to the complex of potI + potG + potF + potH (relation type not given)
  Lipopolysaccharide is linked to the complex of RHE_CH00403 [lptB] + RHE_CH01453 [lptG] + RHE_CH01454 [lptF] (relation type not given)
  Heme is linked to the complex of ccmA + ccmB + ccmC (relation type not given)
  Maltose/Maltodextrin is linked to smoK group (smoK, thuK, RHE_PF00293 [malK], RHE_CH00086 [malK], RHE_CH02657 [malK], RHE_PE00371 [malK], RHE_CH02894 [malK], RHE_CH03840 [malK], RHE_CH02071 [malK], RHE_PF00319 [msmX], RHE_CH02458 [msmX], RHE_CH01726 [msmX], RHE_PE00180 [msmX], RHE_CH03706 [msmX], RHE_PC00201 [msmX], RHE_CH03379 [msmX], RHE_PC00036 [msmX], RHE_PE00356 [msmX], RHE_CH02986 [msmX], RHE_PE00248 [msmX], RHE_PF00570 [msmX], RHE_PE00097 [msmX], RHE_PF00090 [msmX], RHE_PC00104 [msmX], RHE_CH02056 [msmX], RHE_CH02987 [msmX], RHE_PB00112 [msmX], RHE_PF00377 [msmX], RHE_PF00378 [msmX]) (relation type not given)
  Betaine/Choline/L-Proline is linked to the complex of proV/RHE_PF00394 [proV]/RHE_PF00412 [proV] + proW group (proW, RHE_PF00392 [proW], RHE_PF00393 [proW], RHE_PF00411 [proW]) + proX group (proX, RHE_PF00395 [proX], RHE_PF00410 [proX], RHE_CH02495 [proX]) (relation type not given)
  Betaine/Choline/L-Proline is linked to the complex of RHE_CH00483 [opuA] + RHE_CH00484 [opuBD]/RHE_CH00482 [opuBD] + RHE_CH00485 [opuC] (relation type not given)
  Galactose oligosaccharide/Cyclomaltodextrin/Maltodextrin is linked to smoK group (relation type not given)
  L-Valine/L-Leucine/L-Isoleucine is linked to the complex of braG/RHE_PE00277 [livF]/RHE_CH03449 [livF] + braF/RHE_CH03448 [livG]/RHE_PE00276 [livG] + braE/RHE_PE00279 [livM]/RHE_CH03447 [livM] + braD group (braD, RHE_PE00278 [livH], RHE_CH03446 [livH], RHE_CH01475 [livH]) + braC2 group (braC2, braC1, RHE_CH02269 [livK], RHE_CH03445 [livK], RHE_PE00275 [livK], RHE_CH02960 [livK]) (relation type not given)
  Melibiose/Raffinose/Isomaltotriose is linked to the complex of RHE_PF00319 [msmX] group (RHE_PF00319 [msmX], RHE_CH02458 [msmX], RHE_CH01726 [msmX], RHE_PE00180 [msmX], RHE_CH03706 [msmX], RHE_PC00201 [msmX], RHE_CH03379 [msmX], RHE_PC00036 [msmX], RHE_PE00356 [msmX], RHE_CH02986 [msmX], RHE_PE00248 [msmX], RHE_PF00570 [msmX], RHE_PE00097 [msmX], RHE_PF00090 [msmX], RHE_PC00104 [msmX], RHE_CH02056 [msmX], RHE_CH02987 [msmX], RHE_PB00112 [msmX], RHE_PF00377 [msmX], RHE_PF00378 [msmX]) + RHE_PB00113 [msmG] group (RHE_PB00113 [msmG], RHE_CH02055 [msmG], RHE_CH01557 [msmG], RHE_CH02896 [msmG], RHE_PC00037 [msmG]) + RHE_PB00114 [msmF] group (RHE_PB00114 [msmF], RHE_CH01556 [msmF], RHE_CH02054 [msmF], RHE_CH02897 [msmF], RHE_PC00038 [msmF]) + RHE_CH02898 [msmE] group (RHE_CH02898 [msmE], RHE_PB00115 [msmE], RHE_CH02053 [msmE], RHE_CH01555 [msmE], RHE_PC00039 [msmE]) (relation type not given)
  Lactose/L-Arabinose is linked to the complex of RHE_PB00147 [lacK] + RHE_PB00148 [lacG] + RHE_PB00149 [lacF] + RHE_PB00150 [lacE] (relation type not given)
  Mannitol/D-Sorbitol is linked to the complex of smoK group + smoG + smoF + smoEch (relation type not given)
  D-Methionine is linked to the complex of RHE_PB00159 [metN] + RHE_PB00158 [metI] + RHE_PB00160 [metQ] (relation type not given)
  Urea is linked to the complex of RHE_CH03312 [urtE] + RHE_CH03314 [urtD] + RHE_CH03315 [urtC] + RHE_CH03316 [urtB] + RHE_CH03317 [urtA] (relation type not given)
  Sucrose/Maltose/alpha,alpha-Trehalose is linked to the complex of aglE + aglK group (aglK, RHE_PF00319 [msmX], RHE_CH02458 [msmX], RHE_CH01726 [msmX], RHE_PE00180 [msmX], RHE_CH03706 [msmX], RHE_PC00201 [msmX], RHE_CH03379 [msmX], RHE_PC00036 [msmX], RHE_PE00356 [msmX], RHE_CH02986 [msmX], RHE_PE00248 [msmX], RHE_PF00570 [msmX], RHE_PE00097 [msmX], RHE_PF00090 [msmX], RHE_PC00104 [msmX], RHE_CH02056 [msmX], RHE_CH02987 [msmX], RHE_PB00112 [msmX], RHE_PF00377 [msmX], RHE_PF00378 [msmX]) + aglG + aglF (relation type not given)
  Digalacturonate is linked to the complex of RHE_CH02070 [aguG]/RHE_PF00291 [aguG] + RHE_PF00292 [aguF]/RHE_CH02069 [aguF] + RHE_CH02068 [aguE]/RHE_PF00297 [aguE] (relation type not given)
  Oligopeptide is linked to the complex of oppF + oppD + oppC + oppB + oppA (relation type not given)
  Dipeptide/Heme/5-Aminolevulinate is linked to the complex of dppFch1 + dppDch1 + dppCch1 + dppBch1 + dppAch1 (relation type not given)
  alpha,alpha-Trehalose/Maltose is linked to the complex of thuK group (smoK, thuK, RHE_PF00293 [malK], RHE_CH00086 [malK], RHE_CH02657 [malK], RHE_PE00371 [malK], RHE_CH02894 [malK], RHE_CH03840 [malK], RHE_CH02071 [malK]) + thuG + thuF + thuE (relation type not given)
  Cellobiose is linked to RHE_PF00319 [msmX] group (relation type not given)
  alpha-1,5-L-Arabinobiose/alpha-1,5-L-Arabinotriose/alpha-1,5-L-Arabinotetraose is linked to RHE_PF00319 [msmX] group (relation type not given)
  Chitobiose is linked to RHE_PF00319 [msmX] group (relation type not given)
  Phospholipid is linked to the complex of RHE_CH02348 [mlaF] + RHE_CH02349 [mlaE] + RHE_CH02347 [mlaD] (relation type not given)
  Fe(III)hydroxamate is linked to the complex of fhuD + fhuB + fhuC (relation type not given)
  D-Glucose/D-Mannose is linked to the complex of RHE_PF00319 [msmX] group + RHE_CH02459 [gtsC] group (RHE_CH02459 [gtsC], RHE_PC00200 [gtsC], RHE_CH01725 [gtsC], RHE_CH03707 [gtsC]) + RHE_CH02460 [gtsB] group (RHE_CH02460 [gtsB], RHE_CH01724 [gtsB], RHE_PC00199 [gtsB], RHE_CH03708 [gtsB]) + RHE_CH02461 [gtsA] group (RHE_CH02461 [gtsA], RHE_PC00198 [gtsA], RHE_CH03709 [gtsA], RHE_CH01723 [gtsA]) (relation type not given)
  Adenosine/Inosine/Uridine is linked to the complex of RHE_CH00187 [bmpA] group (RHE_CH00187 [bmpA], RHE_PB00102 [bmpA], RHE_PC00088 [bmpA], RHE_CH02084 [bmpA], RHE_PE00115 [bmpA]) + RHE_PB00106 [nupC] group (RHE_PB00106 [nupC], RHE_PE00113 [nupC], RHE_PC00085 [nupC], RHE_CH00190 [nupC], RHE_CH02083 [nupC]) + RHE_PB00104 [nupA] group (RHE_PB00104 [nupA], RHE_CH00188 [nupA], RHE_PE00111 [nupA], RHE_CH02081 [nupA], RHE_PC00087 [nupA]) + RHE_CH00189 [nupB] group (RHE_CH00189 [nupB], RHE_PE00114 [nupB], RHE_CH02082 [nupB], RHE_PC00086 [nupB], RHE_PB00105 [nupB]) (relation type not given)
  Zinc cation is linked to the complex of znuC + znuB + znuA/RHE_PF00158 [znuA] (relation type not given)
  L-Arabinose is linked to the complex of RHE_CH03694 [araG] + RHE_CH03693 [araH] + RHE_CH03695 [araF] (relation type not given)
  D-Xylose is linked to the complex of xylG/RHE_PC00225 [xylG] + xylH/RHE_PC00224 [xylH] + xylF/RHE_PC00226 [xylF] (relation type not given)
  AI-2/D-Ribose/D-Xylose is linked to the complex of rbsAch1 group (rbsAch1, rbsAch3, rbsAch2, RHE_CH03646 [rbsA], RHE_CH00491 [rbsA], RHE_PF00216 [rbsA], RHE_PB00077 [rbsA], RHE_PC00147 [rbsA], RHE_PD00129 [rbsA], RHE_PC00172 [rbsA], RHE_PF00482 [rbsA], RHE_PD00088 [rbsA]) + rbsCch1 group (rbsCch1, rbsCch4, rbsCch2, rbsCch3, RHE_PF00484 [rbsC], RHE_CH03645 [rbsC], RHE_CH00490 [rbsC], RHE_PF00215 [rbsC], RHE_PB00076 [rbsC], RHE_PC00148 [rbsC], RHE_PD00130 [rbsC], RHE_PC00173 [rbsC], RHE_CH03189 [rbsC], RHE_PF00483 [rbsC], RHE_PD00131 [rbsC], RHE_PD00090 [rbsC], RHE_PD00089 [rbsC]) + rbsBch1 group (rbsBch1, rbsBch3, rbsBch2, RHE_CH03644 [rbsB], RHE_CH00492 [rbsB], RHE_PF00217 [rbsB], RHE_PB00078 [rbsB], RHE_PC00149 [rbsB], RHE_PC00171 [rbsB], RHE_PF00481 [rbsB], RHE_PD00087 [rbsB], RHE_PD00104 [rbsB], RHE_PD00117 [rbsB], RHE_CH03192 [rbsB], RHE_PD00128 [rbsB]) (relation type not given)
  D-Galactofuranose is linked to the complex of RHE_CH02085 [ytfQ] + RHE_CH02086 [ytfR] + RHE_CH02087 [ytfT]/RHE_CH02088 [ytfT] (relation type not given)
  Biotin is linked to the complex of bioN + bioM + bioY (relation type not given)
  D-Fructose is linked to the complex of frcA + frcC + frcB (relation type not given)
  D-Rhamnose is linked to the complex of RHE_PE00288 [rhaT] + RHE_PE00286 [rhaQ] + RHE_PE00287 [rhaP] + RHE_PE00289 [rhaS] (relation type not given)
  Erythritol is linked to the complex of RHE_PF00035 [eryE] + RHE_PF00034 [eryF] + RHE_PF00037 [eryG] (relation type not given)
  Biotin is linked to bioY (relation type not given)
  sn-Glycerol 3-phosphate is linked to the complex of ugpCch1/ugpCch2/ugpCc + ugpEch1/ugpEch2/ugpEc + ugpAch1/ugpAch2/ugpAc + ugpBch1/ugpBch2/ugpBc (relation type not given)
  myo-Inositol is linked to the complex of RHE_CH01212 [inositol transport system ATP-binding protein]/RHE_CH03989 [inositol transport system ATP-binding protein] + RHE_CH03990 [inositol transport system permease protein]/RHE_CH01211 [inositol transport system permease protein] + mocBch2 group (mocBch2, mocBf, mocBch1, RHE_CH01210 [inositol transport system substrate-binding protein]) (relation type not given)
  Inositol 1-phosphate is linked to the complex of RHE_PB00136 [inoK] + RHE_PB00137 [inoG] + RHE_PB00138 [inoF] + RHE_PB00139 [inoE] (relation type not given)
  Glycerol is linked to the complex of RHE_PB00020 [glpS] + RHE_PB00023 [glpQ] + RHE_PB00022 [glpP] + RHE_PB00025 [glpV] + RHE_PB00021 [glpT] (relation type not given)

Genes:
  RHE_PE00259: probable sulfate uptake ABC transporter, substrate-binding protein [K23163]
  RHE_PE00258: probable sulfate uptake ABC transporter, permease protein [K02046]
  RHE_PE00257: probable sulfate uptake ABC transporter, permease protein [K02047]
  RHE_PE00256: probable sulfate uptake ABC transporter, ATP-binding protein [K02045; EC 7.3.2.3]
  nrtA (RHE_PF00452): nitrate ABC transporter, substrate binding protein [K15576]
  nrtB (RHE_PF00453): nitrate ABC transporter, permease protein [K15577]
  nrtCf (RHE_PF00454): nitrate ABC transporter, ATP-binding protein [K15578; EC 7.3.2.4]
  tauA (RHE_PC00019): probable taurine uptake ABC transporter, substrate-binding protein [K15551]
  tauC (RHE_PC00017): probable taurine uptake ABC transporter, permease protein [K15552]
  tauB (RHE_PC00018): probable taurine uptake ABC transporter, permease protein [K10831; EC 7.6.2.7]
  RHE_PF00307: probable amino acid ABC transporter, substrate-binding protein [K15553]
  RHE_PF00309: probable amino acid ABC transporter, permease protein [K15554]
  RHE_PF00308: probable amino acid ABC transporter, ATP-binding protein [K15555; EC 7.6.2.14]
  modA (RHE_CH04071): molybdenum ABC transporter, substrate-binding protein [K02020]
  RHE_CH00972: probable molybdate ABC transporter, substrate-binding protein [K02020]
  modB (RHE_CH04072): molybdenum ABC transporter, permease protein [K02018]
  modC (RHE_CH04073): molybdenum ABC transporter, ATP-binding protein [K02017; EC 7.3.2.5]
  afuA2 (RHE_CH02127): iron(III) ABC transporter, substrate-binding protein [K02012]
  sfuA (RHE_CH04056): iron(III) ABC transporter, substrate-binding protein [K02012]
  afuA1 (RHE_CH02126): iron(III) ABC transporter, substrate-binding protein [K02012]
  afuA3 (RHE_CH02725): iron(III) ABC transporter, substrate-binding protein [K02012]
  RHE_CH03585: probable iron ABC transporter, substrate-binding protein [K02012]
  afuB1 (RHE_CH02125): iron(III) ABC transporter, permease protein [K02011]
  sfuB (RHE_CH04057): iron(III) ABC transporter, permease protein [K02011]
  afuB2 (RHE_CH02724): iron(III) ABC transporter, permease protein [K02011]
  afuC2 (RHE_CH02723): iron(III) ABC transporter, ATP-binding protein [K02010; EC 7.2.2.7]
  afuC1 (RHE_CH02124): iron(III) ABC transporter, ATP-binding protein [K02010; EC 7.2.2.7]
  sfuC (RHE_CH04058): iron(III) ABC transporter, ATP-binding protein [K02010; EC 7.2.2.7]
  potF (RHE_CH00714): spermidine/putrescine ABC transporter, substrate-binding protein [K11073]
  potI (RHE_CH00717): spermidine/putrescine ABC transporter, permease component II protein [K11074]
  potH (RHE_CH00716): spermidine/putrescine ABC transporter, permease component I protein [K11075]
  potG (RHE_CH00715): spermidine/putrescine ABC transporter, ATP-binding protein [K11076; EC 7.6.2.16]
  RHE_PF00395: probable glycine betaine/L-proline ABC transporter, substrate-binding protein [K02002]
  RHE_PF00410: probable amino acid ABC transporter, substrate-binding protein [K02002]
  RHE_CH02495: putative amino acid ABC transporter, substrate-binding protein [K02002]
  proX (RHE_CH03085): proline/glycine betaine ABC transporter, substrate-binding protein [K02002]
  proW (RHE_CH03086): proline/glycine betaine ABC transporter, permease protein [K02001]
  RHE_PF00392: probable glycine betaine/L-proline ABC transporter, permease protein [K02001]
  RHE_PF00393: probable glycine betaine/L-proline ABC transporter, permease protein [K02001]
  RHE_PF00411: probable amino acid ABC transporter, permease protein [K02001]
  proV (RHE_CH03087): proline/glycine betaine ABC transporter, ATP-binding protein [K02000; EC 7.6.2.9]
  RHE_PF00394: probable glycine betaine/L-proline ABC transporter, ATP-binding protein [K02000; EC 7.6.2.9]
  RHE_PF00412: probable amino acid ABC transporter, ATP-binding protein [K02000; EC 7.6.2.9]
  RHE_CH00485: probable glycine betaine ABC transporter, substrate binding protein [K05845]
  RHE_CH00484: probable proline/glycine betaine ABC transporter, permease protein [K05846]
  RHE_CH00482: probable proline/glycine betaine ABC transporter, permease protein [K05846]
  RHE_CH00483: probable proline/glycine betaine ABC transporter, ATP-binding protein [K05847; EC 7.6.2.9]
  smoK (RHE_CH03679): sorbitol/mannitol ABC transporter, ATP-binding protein [K10111; EC 7.5.2.-]
  RHE_PF00293: probable sugar ABC transporter, ATP-binding protein [K10111; EC 7.5.2.-]
  RHE_CH00086: probable sugar ABC transporter, ATP binding protein [K10111; EC 7.5.2.-]
  RHE_CH02657: probable sugar ABC transporter, ATP-binding protein [K10111; EC 7.5.2.-]
  RHE_PE00371: probable sugar uptake ABC transporter, ATP-binding protein [K10111; EC 7.5.2.-]
  thuK (RHE_PF00207): trehalosemaltose ABC transporter, ATP-binding protein [K10111; EC 7.5.2.-]
  RHE_CH02894: probable sugar ABC transporter, ATP-binding protein [K10111; EC 7.5.2.-]
  RHE_CH03840: putative sugar ABC transporter, ATP-binding protein [K10111; EC 7.5.2.-]
  RHE_CH02071: probable sugar ABC transporter, ATP-binding protein [K10111; EC 7.5.2.-]
  RHE_PF00319: putative sugar ABC transporter, ATP-binding protein [K10112; EC 7.5.2.-]
  RHE_CH02458: probable sugar ABC transporter, ATP-binding protein [K10112; EC 7.5.2.-]
  RHE_CH01726: probable sugar ABC transporter, ATP-binding protein [K10112; EC 7.5.2.-]
  RHE_PE00180: probable sugar ABC transporter, ATP-binding protein [K10112; EC 7.5.2.-]
  RHE_CH03706: probable sugar ABC transporter, ATP-binding protein [K10112; EC 7.5.2.-]
  RHE_PC00201: probable sugar ABC transporter, ATP-binding protein [K10112; EC 7.5.2.-]
  RHE_CH03379: probable sugar ABC transporter, ATP-binding protein [K10112; EC 7.5.2.-]
  RHE_PC00036: probable sugar ABC transporter, ATP-binding protein [K10112; EC 7.5.2.-]
  RHE_PE00356: probable sugar ABC transporter, ATP-binding protein [K10112; EC 7.5.2.-]
  RHE_CH02986: probable sugar ABC transporter, ATP-binding protein [K10112; EC 7.5.2.-]
  RHE_PE00248: probable sugar ABC transporter, ATP-binding protein [K10112; EC 7.5.2.-]
  RHE_PF00570: probable sugar ABC transporter, ATP-binding protein [K10112; EC 7.5.2.-]
  RHE_PE00097: probable sugar ABC transporter, ATP-binding protein [K10112; EC 7.5.2.-]
  RHE_PF00090: probable sugar ABC transporter, ATP-binding protein [K10112; EC 7.5.2.-]
  RHE_PC00104: probable sugar ABC transporter, ATP-binding protein [K10112; EC 7.5.2.-]
  RHE_CH02056: probable sugar ABC transporter, ATP-binding protein [K10112; EC 7.5.2.-]
  RHE_CH02987: probable sugar ABC transporter, ATP-binding protein [K10112; EC 7.5.2.-]
  RHE_PB00112: probable sugar ABC transporter, ATP-binding protein [K10112; EC 7.5.2.-]
  RHE_PF00377: probable sugar ABC transporter, ATP-binding protein [K10112; EC 7.5.2.-]
  RHE_PF00378: probable sugar ABC transporter, ATP-binding protein [K10112; EC 7.5.2.-]
  RHE_CH02898: probable sugar ABC transporter, substrate-binding protein [K10117]
  RHE_PB00115: putative sugar ABC transporter, substrate-binding protein [K10117]
  RHE_CH02053: probable sugar ABC transporter, substrate-binding protein [K10117]
  RHE_CH01555: probable sugar ABC transporter, substrate-binding protein [K10117]
  RHE_PC00039: probable sugar ABC transporter, substrate-binding protein [K10117]
  RHE_PB00114: putative sugar ABC transporter, permease protein [K10118]
  RHE_CH01556: probable sugar ABC transporter, permease protein [K10118]
  RHE_CH02054: probable sugar ABC transporter, permease protein [K10118]
  RHE_CH02897: probable sugar ABC transporter, permease protein [K10118]
  RHE_PC00038: probable sugar ABC transporter, permease protein [K10118]
  RHE_PB00113: putative sugar ABC transporter, permease protein [K10119]
  RHE_CH02055: probable sugar ABC transporter, permease protein [K10119]
  RHE_CH01557: probable sugar ABC transporter, permease protein [K10119]
  RHE_CH02896: probable sugar ABC transporter, permease protein [K10119]
  RHE_PC00037: probable sugar ABC transporter, substrate-binding protein [K10119]
  RHE_PB00150: probable sugar ABC transporter, substrate-binding protein [K10188]
  RHE_PB00149: probable sugar ABC transporter, permease protein [K10189]
  RHE_PB00148: probable sugar ABC transporter, permease protein [K10190]
  RHE_PB00147: probable sugar ABC transporter, ATP-binding protein [K10191]
  smoEch (RHE_CH03682): sorbitol/mannitol ABC transporter, substrate-binding protein [K10227]
  smoF (RHE_CH03681): sorbitol/mannitol ABC transporter, permease protein [K10228]
  smoG (RHE_CH03680): sorbitol/mannitol ABC transporter, permease protein [K10229]
  aglE (RHE_CH00696): alpha-glucoside ABC transporter, substrate-binding protein [K10232]
  aglF (RHE_CH00697): alpha-glucoside ABC transporter, permease protein [K10233]
  aglG (RHE_CH00698): alpha-glucoside ABC transporter, permease protein [K10234]
  aglK (RHE_CH00700): alpha-glucoside ABC transporter, ATP-binding protein [K10235]
  RHE_CH02068: probable sugar ABC transporter, substrate-binding protein [K17241]
  RHE_PF00297: probable sugar ABC transporter, substrate-binding protein [K17241]
  RHE_PF00292: probable sugar ABC transporter, permease protein [K17242]
  RHE_CH02069: probable sugar ABC transporter, permease protein [K17242]
  RHE_CH02070: probable sugar ABC transporter, permease protein [K17243]
  RHE_PF00291: probable sugar ABC transporter, permease protein [K17243]
  thuE (RHE_PF00210): trehalosemaltose ABC transporter, sugar-binding protein [K10236]
  thuF (RHE_PF00209): trehalosemaltose ABC transporter, permease protein [K10237]
  thuG (RHE_PF00208): trehalosemaltose ABC transporter, permease protein [K10238]
  chvE (RHE_CH03165): xylose ABC transporter, substrate-binding protein [K10546]
  gguB (RHE_CH03163): xylose ABC transporter, permease protein [K10547]
  gguA (RHE_CH03164): xylose ABC transporter, ATP-binding protein [K10548; EC 7.5.2.-]
  RHE_CH02347: putative ABC transporter protein [K02067]
  RHE_CH02349: probable ABC transporter, permease protein [K02066]
  RHE_CH02348: probable ABC transporter, ATP-binding protein [K02065]
  RHE_CH00187: probable outer membrane lipoprotein [K07335]
  RHE_PB00102: putative lipoprotein periplasmic protein [K07335]
  RHE_PC00088: hypothetical conserved protein [K07335]
  RHE_CH02084: putative ABC transporter, substrate-binding protein [K07335]
  RHE_PE00115: putative ABC transporter, substrate-binding protein [K07335]
  RHE_CH00189: probable sugar ABC transporter, permease protein [K23535]
  RHE_PE00114: probable sugar ABC transporter, permease protein [K23535]
  RHE_CH02082: probable sugar ABC transporter, permease protein [K23535]
  RHE_PC00086: probable sugar ABC transporter, permease protein [K23535]
  RHE_PB00105: probable sugar ABC transporter, permease protein [K23535]
  RHE_PB00106: probable sugar ABC transporter, permease protein [K23536]
  RHE_PE00113: probable sugar ABC transporter, permease protein [K23536]
  RHE_PC00085: probable sugar ABC transporter, permease protein [K23536]
  RHE_CH00190: probable sugar ABC transporter, permease protein [K23536]
  RHE_CH02083: probable sugar ABC transporter, permease protein [K23536]
  RHE_PB00104: probable sugar ABC transporter, ATP-binding protein [K23537]
  RHE_CH00188: probable sugar ABC transporter, ATP-binding protein [K23537]
  RHE_PE00111: probable sugar ABC transporter, ATP-binding protein [K23537]
  RHE_CH02081: probable sugar ABC transporter, ATP-binding protein [K23537]
  RHE_PC00087: probable sugar ABC transporter, ATP-binding protein [K23537]
  RHE_CH02461: probable sugar ABC transporter, substrate-binding protein [K17315]
  RHE_PC00198: probable sugar ABC transporter, substrate-binding protein [K17315]
  RHE_CH03709: probable sugar ABC transporter, substrate-binding protein [K17315]
  RHE_CH01723: probable sugar ABC transporter, substrate-binding protein [K17315]
  RHE_CH02460: probable sugar ABC transporter, permease protein [K17316]
  RHE_CH01724: probable sugar ABC transporter, permease protein [K17316]
  RHE_PC00199: probable sugar ABC transporter, permease protein [K17316]
  RHE_CH03708: putative sugar ABC transporter, permease protein [K17316]
  RHE_CH02459: probable sugar ABC transporter, permease protein [K17317]
  RHE_PC00200: probable sugar ABC transporter, permease protein [K17317]
  RHE_CH01725: probable sugar ABC transporter, permease protein [K17317]
  RHE_CH03707: probable sugar ABC transporter, permease protein [K17317]
  RHE_CH03644: probable sugar ABC transporter, substrate-binding protein [K10439]
  RHE_CH00492: probable sugar ABC transporter, substrate-binding protein [K10439]
  RHE_PF00217: probable D-ribose ABC transporter, substrate-binding protein [K10439]
  rbsBch1 (RHE_CH00612): ribose ABC transporter, substrate-binding protein [K10439]
  RHE_PB00078: probable sugar ABC transporter, substrate-binding protein [K10439]
  RHE_PC00149: putative sugar ABC transporter, substrate-binding protein [K10439]
  rbsBch3 (RHE_CH02400): ribose ABC transporter, substrate-binding protein [K10439]
  RHE_PC00171: probable sugar ABC transporter, substrate-binding protein [K10439]
  RHE_PF00481: probable sugar ABC transporter, substrate-binding protein [K10439]
  RHE_PD00087: ribose ABC transporter, substrate-binding protein [K10439]
  RHE_PD00104: putative sugar ABC transporter, substrate-binding protein [K10439]
  RHE_PD00117: probable sugar ABC transporter, substrate-binding protein [K10439]
  RHE_CH03192: probable sugar ABC transporter, substrate-binding protein [K10439]
  rbsBch2 (RHE_CH01787): ribose ABC transporter, substrate-binding protein [K10439]
  RHE_PD00128: sugar ABC transporter, substrate-binding protein [K10439]
  RHE_PF00484: probable sugar ABC transporter, permease protein [K10440]
  RHE_CH03645: probable sugar ABC transporter, permease protein [K10440]
  RHE_CH00490: probable sugar ABC transporter, permease protein [K10440]
  RHE_PF00215: probable D-ribose ABC transporter, permease protein [K10440]
  rbsCch1 (RHE_CH00614): ribose ABC transporter, permease protein [K10440]
  RHE_PB00076: probable sugar ABC transporter, permease protein [K10440]
  RHE_PC00148: probable sugar ABC transporter, permease protein [K10440]
  rbsCch4 (RHE_CH02399): ribose ABC transporter, permease protein [K10440]
  RHE_PD00130: sugar ABC transporter, permease protein [K10440]
  RHE_PC00173: probable sugar ABC transporter, permease protein [K10440]
  rbsCch2 (RHE_CH01789): ribose ABC transporter, permease protein [K10440]
  RHE_CH03189: probable sugar ABC transporter, permease protein [K10440]
  RHE_PF00483: probable sugar ABC transporter, permease protein [K10440]
  rbsCch3 (RHE_CH01790): ribose ABC transporter, permease protein [K10440]
  RHE_PD00131: sugar ABC transporter, permease protein [K10440]
  RHE_PD00090: ribose ABC transporter, permease protein [K10440]
  RHE_PD00089: ribose ABC transporter, permease protein [K10440]
  RHE_CH03646: probable sugar ABC transporter, ATP-binding protein [K10441; EC 7.5.2.7]
  RHE_CH00491: probable sugar ABC transporter, ATP-binding protein [K10441; EC 7.5.2.7]
  RHE_PF00216: probable D-ribose ABC transporter, ATP-binding protein [K10441; EC 7.5.2.7]
  rbsAch1 (RHE_CH00613): ribose ABC transporter, ATP-binding protein [K10441; EC 7.5.2.7]
  RHE_PB00077: probable sugar ABC transporter, ATP-binding protein [K10441; EC 7.5.2.7]
  RHE_PC00147: probable sugar ABC transporter, ATP-binding protein [K10441; EC 7.5.2.7]
  rbsAch3 (RHE_CH02401): ribose ABC transporter, ATP-binding protein [K10441; EC 7.5.2.7]
  RHE_PD00129: sugar ABC transporter, ATP-binding protein [K10441; EC 7.5.2.7]
  RHE_PC00172: probable sugar ABC transporter, ATP-binding protein [K10441; EC 7.5.2.7]
  rbsAch2 (RHE_CH01788): ribose ABC transporter, ATP-binding protein [K10441; EC 7.5.2.7]
  RHE_PF00482: probable sugar ABC transporter, ATP binding protein [K10441; EC 7.5.2.7]
  RHE_PD00088: ribose ABC transporter, ATP-binding protein [K10441; EC 7.5.2.7]
  RHE_CH03695: putative sugar ABC transporter, substrate-binding protein [K10537]
  RHE_CH03693: probable sugar ABC transporter, permease protein [K10538]
  RHE_CH03694: probable sugar ABC transporter, ATP-binding protein [K10539; EC 7.5.2.12]
  RHE_CH02085: probable sugar ABC transporter, substrate-binding protein [K23508]
  RHE_CH02087: probable sugar ABC transporter, permease protein [K23509]
  RHE_CH02088: probable sugar ABC transporter, permease protein [K23509]
  RHE_CH02086: probable sugar ABC transporter, ATP-binding protein [K10820; EC 7.5.2.9]
  xylF (RHE_CH03172): xylose ABC transporter, substrate-binding protein [K10543]
  RHE_PC00226: putative sugar ABC transporter, substrate-binding protein [K10543]
  xylH (RHE_CH03173): xylose ABC transporter, permease protein [K10544]
  RHE_PC00224: probable sugar ABC transporter, permease protein [K10544]
  xylG (RHE_CH03174): xylose ABC transporter, ATP-binding protein [K10545; EC 7.5.2.10]
  RHE_PC00225: probable sugar ABC transporter, ATP-binding protein [K10545; EC 7.5.2.10]
  frcB (RHE_CH00465): fructose ABC transporter, substrate-binding protein [K10552]
  frcC (RHE_CH00466): fructose ABC transporter, permease protein [K10553]
  frcA (RHE_CH00467): fructose ABC transporter, ATP-binding protein [K10554]
  RHE_PE00289: probable sugar ABC transporter, substrate-binding protein [K10559]
  RHE_PE00287: probable sugar ABC transporter, permease protein [K10560]
  RHE_PE00286: probable sugar ABC transporter, permease protein [K10561]
  RHE_PE00288: probable sugar ABC transporter, ATP-binding protein [K10562; EC 7.5.2.-]
  RHE_PF00037: probable ribose ABC transporter, substrate-binding protein [K17202]
  RHE_PF00034: probable ribose ABC transporter, permease protein [K17203]
  RHE_PF00035: probable ribose ABC transporter, ATP-binding protein [K17204]
  mocBch2 (RHE_CH03988): rhizopine ABC transporter, substrate-binding protein [K17213]
  RHE_CH01210: probable sugar ABC transporter, substrate-binding protein [K17213]
  mocBf (RHE_PF00300): rhizopine ABC transporter, substrate-binding protein [K17213]
  mocBch1 (RHE_CH02642): rhizopine ABC transporter, substrate-binding protein [K17213]
  RHE_CH03990: probable sugar ABC transporter, permease protein [K17214]
  RHE_CH01211: probable sugar ABC transporter, permease protein [K17214]
  RHE_CH01212: probable sugar ABC transporter, ATP-binding protein [K17215]
  RHE_CH03989: probable sugar ABC transporter, ATP-binding protein [K17215]
  RHE_PB00139: putative sugar ABC transporter, substrate-binding protein [K17237]
  RHE_PB00138: putative sugar ABC transporter, permease protein [K17238]
  RHE_PB00137: putative sugar ABC transporter, permease protein [K17239]
  RHE_PB00136: putative sugar ABC transporter, ATP-binding protein [K17240]
  RHE_PB00025: probable sugar ABC transporter, substrate-binding protein [K17321]
  RHE_PB00022: probable sugar ABC transporter, permease protein [K17322]
  RHE_PB00023: probable sugar ABC transporter, permease protein [K17323]
  RHE_PB00020: probable sugar ABC transporter, ATP-binding protein [K17324]
  RHE_PB00021: probable sugar ABC transporter, ATP-binding protein [K17325]
  ugpBch1 (RHE_CH02752): sn-glycerol-3-phosphate ABC transporter, substrate-binding protein [K05813]
  ugpBch2 (RHE_CH03372): sn-glycerol 3-phosphate ABC transporter, substrate-binding protein [K05813]
  ugpBc (RHE_PC00078): sn-glycerol-3-phosphate ABC transporter, substrate-binding protein [K05813]
  ugpAch1 (RHE_CH02751): sn-glycerol-3-phosphate ABC transporter, permease protein [K05814]
  ugpAch2 (RHE_CH03371): sn-glycerol-3-phosphate ABC transporter, permease protein [K05814]
  ugpAc (RHE_PC00079): sn-glycerol-3-phosphate ABC transporter, permease protein [K05814]
  ugpEch1 (RHE_CH02750): sn-glycerol-3-phosphate ABC transporter, permease protein [K05815]
  ugpEch2 (RHE_CH03370): sn-glycerol-3-phosphate ABC transporter, permease protein [K05815]
  ugpEc (RHE_PC00080): sn-glycerol-3-phosphate ABC transporter, permease protein [K05815]
  ugpCch1 (RHE_CH02753): sn-glycerol-3-phosphate ABC transporter, ATP-binding protein [K05816; EC 7.6.2.10]
  ugpCch2 (RHE_CH03369): sn-glycerol-3-phosphate ABC transporter, ATP-binding protein [K05816; EC 7.6.2.10]
  ugpCc (RHE_PC00081): sn-glycerol-3-phosphate ABC transporter, ATP-binding protein [K05816; EC 7.6.2.10]
  pstS (RHE_CH00509): phosphate ABC transporter, substrate-binding protein [K02040]
  pstC (RHE_CH00510): phosphate ABC transporter, permease protein [K02037]
  pstA (RHE_CH00511): phosphate ABC transporter, permease protein [K02038]
  pstB (RHE_CH00512): phosphate ABC transporter, ATP-binding protein [K02036; EC 7.3.2.1]
  RHE_CH00159: probable phosphonate ABC transporter, substrate-binding protein [K02044]
  RHE_CH00157: probable phosphonate ABC transporter, permease protein [K02042]
  RHE_CH00158: probable phosphonate ABC transporter, permease protein [K02042]
  RHE_CH00160: probable phosphonate ABC transporter, ATP-binding protein [K02041; EC 7.3.2.2]
  RHE_PD00178: nopaline ABC transporter, substrate-binding protein [K10018]
  RHE_PE00077: probable octopine ABC transporter, substrate-binding protein [K10018]
  occT (RHE_CH02144): octopine ABC transporter, substrate-binding protein [K10018]
  occMe (RHE_PE00079): octopine ABC transporter, permease protein [K10019]
  occMch (RHE_CH02140): octopine ABC transporter, permease protein [K10019]
  RHE_PD00179: nopaline ABC transporter, permease protein [K10019]
  RHE_PD00180: nopaline ABC transporter, permease protein [K10020]
  occQch (RHE_CH02141): octopine ABC transporter, permease protein [K10020]
  occQe (RHE_PE00078): octopine ABC transporter, permease protein [K10020]
  occPe (RHE_PE00080): octopine ABC transporter, ATP-binding protein [K10021; EC 7.4.2.1]
  occPch (RHE_CH02139): octopine ABC transporter, ATP-binding protein [K10021; EC 7.4.2.1]
  aapJ (RHE_CH01898): general L-amino acid ABC transporter, substrate-binding protein [K09969]
  aapQ (RHE_CH01897): general L-amino acid ABC transporter, permease protein [K09970]
  aapM (RHE_CH01896): general L-amino acid ABC transporter, permease protein [K09971]
  aapP (RHE_CH01895): general L-amino acid ABC transporter, ATP-binding protein [K09972; EC 7.4.2.1]
  RHE_CH04006: probable amino acid ABC transporter, substrate-binding protein [K02424]
  RHE_CH04005: probable amino acid ABC transporter, permease protein [K10009]
  RHE_CH04004: probable amino acid ABC transporter, ATP-binding protein [K10010; EC 7.4.2.1]
  RHE_PE00228: probable amino acid ABC transporter, substrate-binding protein [K16957]
  RHE_PE00229: probable amino acid ABC transporter, permease protein [K16958]
  RHE_PE00230: probable amino acid ABC transporter, permease protein [K16959]
  RHE_PE00227: probable amino acid ABC transporter, ATP-binding protein [K16960; EC 7.4.2.1]
  RHE_CH02269: putative amino acid ABC transporter, substrate-binding protein [K01999]
  braC2 (RHE_CH03321): amino acid ABC transporter, substrate-binding protein [K01999]
  RHE_CH03445: putative branched-chain amino acid ABC transporter, substrate-binding protein [K01999]
  RHE_PE00275: probable branched-chain amino acid ABC transporter, substrate-binding protein [K01999]
  RHE_CH02960: probable amino acid ABC transporter, substrate-binding protein [K01999]
  braC1 (RHE_CH03093): amino acid ABC transporter, substrate-binding protein [K01999]
  RHE_PE00278: probable branched-chain amino acid ABC transporter, permease protein [K01997]
  braD (RHE_CH03326): amino acid ABC transporter, permease protein [K01997]
  RHE_CH03446: probable branched-chain amino acid ABC transporter, permease protein [K01997]
  RHE_CH01475: probable branched-chain amino acid ABC transporter, permease protein [K01997]
  braE (RHE_CH03325): amino acid ABC transporter, permease protein [K01998]
  RHE_PE00279: probable branched-chain amino acid ABC transporter, permease protein [K01998]
  RHE_CH03447: probable branched-chain amino acid ABC transporter, permease protein [K01998]
  braF (RHE_CH03324): amino acid ABC transporter, ATP-binding protein [K01995]
  RHE_CH03448: probable branched-chain amino acid ABC transporter, ATP-binding protein [K01995]
  RHE_PE00276: probable branched-chain amino acid ABC transporter, ATP-binding protein [K01995]
  RHE_PE00277: probable branched-chain amino acid ABC transporter, ATP-binding protein [K01996]
  RHE_CH03449: probable branched-chain amino acid ABC transporter, ATP-binding protein [K01996]
  braG (RHE_CH03323): amino acid ABC transporter, ATP-binding protein [K01996]
  RHE_PB00160: probable amino acid ABC transporter, substrate-binding protein, lipoprotein YaeC family [K02073]
  RHE_PB00158: probable amino acid ABC transporter, permease protein [K02072]
  RHE_PB00159: putative amino acid ABC transporter, ATP-binding protein [K02071]
  RHE_CH03317: probable urea or short-chain amide ABC transporter, substrate-binding protein [K11959]
  RHE_CH03316: probable urea or short-chain amide ABC transporter, permease protein [K11960]
  RHE_CH03315: probable urea or short-chain amide ABC transporter, permease protein [K11961]
  RHE_CH03314: probable urea or short-chain amide ABC transporter, ATP-binding protein [K11962]
  RHE_CH03312: probable urea or short-chain amide ABC transporter, ATP-binding protein [K11963]
  oppA (RHE_CH03096): oligopeptide ABC transporter, substrate-binding protein [K15580]
  oppB (RHE_CH03097): oligopeptide ABC transporter, permease protein [K15581]
  oppC (RHE_CH03098): oligopeptide ABC transporter, permease protein [K15582]
  oppD (RHE_CH03099): oligopeptide ABC transporter, ATP-binding protein [K15583]
  oppF (RHE_CH03100): oligopeptide ABC transporter, ATP-binding protein [K10823]
  dppAch1 (RHE_CH00736): dipeptide ABC transporter, substrate-binding protein [K12368]
  dppBch1 (RHE_CH00737): dipeptide ABC transporter, permease protein [K12369]
  dppCch1 (RHE_CH00738): dipeptide ABC transporter, permease protein [K12370]
  dppDch1 (RHE_CH00739): dipeptide ABC transporter, ATP-binding protein [K12371]
  dppFch1 (RHE_CH00740): dipeptide ABC transporter, ATP-binding protein [K12372]
  RHE_CH00175: probable peptide ABC transporter, substrate-binding protein [K13893]
  RHE_CH00176: probable peptide ABC transporter, permease protein [K13894]
  RHE_CH00177: probable peptide ABC transporter, permease protein [K13895]
  RHE_CH00178: probable peptide ABC transporter, ATP binding protein [K13896]
  fhuD (RHE_PF00464): ferrichrome-iron ABC transporter, substrate-binding protein [K23227]
  fhuB (RHE_PF00465): ferrichrome-iron ABC transporter, permease protein [K23228]
  fhuC (RHE_PE00282): ferrichrome-iron transporter, ATP-binding protein [K10829; EC 7.2.2.16]
  znuA (RHE_CH02712): zinc uptake ABC transporter, substrate-binding protein [K09815]
  RHE_PF00158: hypothetical conserved protein [K09815]
  znuB (RHE_CH02710): zinc uptake ABC transporter, permease protein [K09816]
  znuC (RHE_CH02711): zinc uptake ABC transporter, ATP-binding protein [K09817; EC 7.2.2.20]
  bioY (RHE_CH00928): biotin transporter protein [K03523]
  bioN (RHE_CH00929): biotin transporter, permease protein [K16783]
  bioM (RHE_CH00930): biotin transporter, ATP-binding protein [K16784; EC 7.6.2.-]
  wzm (RHE_CH00753): polysaccharide ABC transporter, permease protein [K09690]
  wzt (RHE_CH00754): polysaccharide ABC transporter, ATP-binding protein [K09691; EC 7.5.2.14]
  RHE_PD00277: nod factor ABC transporter, permease protein [K09694]
  RHE_PD00278: nod-factor ABC transporter, ATP-binding protein [K09695]
  RHE_CH01624: probable lipoprotein ABC transporter, permease protein [K09808]
  RHE_CH01625: probable lipoprotein ABC transporter, ATP-binding protein [K09810; EC 7.6.2.-]
  cycX (RHE_CH03949): probable heme transporter protein (involved in cytochrome-c biogenesis) [K02196]
  ccmC (RHE_CH03948): heme ABC transporter, permease protein (involved in cytochrome-c biogenesis) [K02195]
  ccmB (RHE_CH03947): heme ABC transporter, permease protein (involved in cytochrome-c biogenesis) [K02194]
  ccmA (RHE_CH03945): heme ABC transporter, ATP-binding protein (involved in cytochrome-c biogenesis) [K02193; EC 7.6.2.5]
  RHE_CH01454: putative permease protein [K07091]
  RHE_CH01453: putative permease protein [K11720]
  RHE_CH00403: probable amino acid ABC transporter, ATP-binding protein [K06861; EC 7.5.2.5]
  ftsX (RHE_CH03803): cell division protein [K09811]
  ftsE (RHE_CH03802): cell-division ATP-binding protein [K09812]
  RHE_CH00171: probable multidrug ABC transporter, ATP binding protein [K11085; EC 7.5.2.6]
  RHE_PE00020: putative multidrug ABC-transporter, ATP-binding protein [K18889]
  RHE_PE00019: putative multidrug ABC transporter, ATP-binding protein [K18890]
  RHE_CH01377: probable toxin secretion ABC transporter, ATP-binding protein [K11004]
  RHE_CH01415: putative ABC transporter, ATP-binding protein [K24821]
  RHE_CH03040: probable ABC transporter, ATP-binding protein [K18893]
  RHE_CH03042: probable ABC transporter, ATP-binding protein [K18893]
  RHE_PF00045: probable sucrose ABC transporter, ATP-binding protein [K18893]
  prsD (RHE_CH03229): protease/lipase ABC transporter, ATP-binding and permease protein [K12536]
  RHE_CH00335: putative protein transport protein [K12536]
  RHE_PD00333: probable bacteriocin/lantibiotic ABC transporter, ATP-binding protein [K20344]
  RHE_CH04032: probable ABC transporter protein, ATP-binding and permease domains [K02471]
  RHE_CH00497: probable ABC transporter, ATP-binding protein [K02471]

Name of this pathway: ABC transporters - Rhizobium etli CFN 42
KEGG pathway ret02010
Class: Environmental Information Processing > Membrane transport
